A KEGG organism pathway
Organism: Salmonella enterica subsp. enterica serovar Thompson (Prokaryotes > Bacteria > Enterobacteria > Salmonella)
The steps and any description are KEGG's general ones. This genome's genes are matched to them by orthology.

Reaction sequence 1:
1. D-Glyceraldehyde 3-phosphate + Pyruvate <=> 1-Deoxy-D-xylulose 5-phosphate. Pyruvate + D-Glyceraldehyde 3-phosphate <=> 1-Deoxy-D-xylulose 5-phosphate + CO2 (R05636, EC 2.2.1.7). Catalysed by 1-deoxy-D-xylulose-5-phosphate synthase: IA1_02255.
2. 1-Deoxy-D-xylulose 5-phosphate => 2-C-Methyl-D-erythritol 4-phosphate. 2-C-Methyl-D-erythritol 4-phosphate + NADP+ <=> 1-Deoxy-D-xylulose 5-phosphate + NADPH + H+ (R05688, EC 1.1.1.267). Catalysed by 1-deoxy-D-xylulose-5-phosphate reductoisomerase: IA1_01190.
3. 2-C-Methyl-D-erythritol 4-phosphate => 4-(Cytidine 5'-diphospho)-2-C-methyl-D-erythritol. 2-C-Methyl-D-erythritol 4-phosphate + CTP <=> 4-(Cytidine 5'-diphospho)-2-C-methyl-D-erythritol + Diphosphate (R05633, EC 2.7.7.60). Catalysed by 2-C-methyl-D-erythritol 4-phosphate cytidylyltransferase: IA1_14040.
4. 4-(Cytidine 5'-diphospho)-2-C-methyl-D-erythritol => 2-Phospho-4-(cytidine 5'-diphospho)-2-C-methyl-D-erythritol. 4-(Cytidine 5'-diphospho)-2-C-methyl-D-erythritol + ATP <=> 2-Phospho-4-(cytidine 5'-diphospho)-2-C-methyl-D-erythritol + ADP (R05634, EC 2.7.1.148). Catalysed by 4-diphosphocytidyl-2-C-methyl-D-erythritol kinase: IA1_08830.
5. 2-Phospho-4-(cytidine 5'-diphospho)-2-C-methyl-D-erythritol => 2-C-Methyl-D-erythritol 2,4-cyclodiphosphate. 2-Phospho-4-(cytidine 5'-diphospho)-2-C-methyl-D-erythritol <=> 2-C-Methyl-D-erythritol 2,4-cyclodiphosphate + CMP (R05637, EC 4.6.1.12). Catalysed by 2-C-methyl-D-erythritol 2,4-cyclodiphosphate synthase: ispF (IA1_14035).
6. 2-C-Methyl-D-erythritol 2,4-cyclodiphosphate => 1-Hydroxy-2-methyl-2-butenyl 4-diphosphate. 2-C-Methyl-D-erythritol 2,4-cyclodiphosphate + 2 Reduced ferredoxin <=> 1-Hydroxy-2-methyl-2-butenyl 4-diphosphate + H2O + 2 Oxidized ferredoxin (R08689, EC 1.17.7.1). Catalysed by (E)-4-hydroxy-3-methylbut-2-enyl-diphosphate synthase: IA1_12605. Alternatively: 1-Hydroxy-2-methyl-2-butenyl 4-diphosphate + H2O + Oxidized flavodoxin <=> 2-C-Methyl-D-erythritol 2,4-cyclodiphosphate + Reduced flavodoxin (R10859, EC 1.17.7.3). Catalysed by (E)-4-hydroxy-3-methylbut-2-enyl-diphosphate synthase: IA1_12605.
7. 1-Hydroxy-2-methyl-2-butenyl 4-diphosphate => Isopentenyl diphosphate. 1-Hydroxy-2-methyl-2-butenyl 4-diphosphate + 2 Reduced ferredoxin + 2 H+ <=> Isopentenyl diphosphate + 2 Oxidized ferredoxin + H2O (R05884, EC 1.17.7.4). Catalysed by 4-hydroxy-3-methylbut-2-en-1-yl diphosphate reductase: ispH (IA1_00250).
8. Isopentenyl diphosphate <=> Dimethylallyl diphosphate (R01123, EC 5.3.3.2). Catalysed by isopentenyl-diphosphate Delta-isomerase: IA1_14645.

Reaction sequence 2 (genes listed for only part of it):
1. Dimethylallyl diphosphate + Isopentenyl diphosphate => Geranyl diphosphate. Dimethylallyl diphosphate + Isopentenyl diphosphate <=> Diphosphate + Geranyl diphosphate (R01658, EC 2.5.1.1). Catalysed by farnesyl diphosphate synthase: IA1_02260.
2. Geranyl diphosphate + Isopentenyl diphosphate => trans,trans-Farnesyl diphosphate. Geranyl diphosphate + Isopentenyl diphosphate <=> Diphosphate + trans,trans-Farnesyl diphosphate (R02003, EC 2.5.1.10). Catalysed by farnesyl diphosphate synthase: IA1_02260.
3. trans,trans-Farnesyl diphosphate + Isopentenyl diphosphate => Geranylgeranyl diphosphate. Reaction R02061. No gene is listed for this step.

Further reactions:
- Acetyl-CoA <=> Acetoacetyl-CoA. 2 Acetyl-CoA <=> CoA + Acetoacetyl-CoA (R00238, EC 2.3.1.9). Catalysed by acetyl-CoA C-acetyltransferase: IA1_14540.
- trans-Anhydromevalonate 5-phosphate => Isopentenyl phosphate. trans-Anhydromevalonate 5-phosphate <=> Isopentenyl phosphate + CO2 (R12895, EC 4.1.1.126). Catalysed by flavin prenyltransferase: IA1_11750, IA1_13995.
- 1-Hydroxy-2-methyl-2-butenyl 4-diphosphate => Dimethylallyl diphosphate. Dimethylallyl diphosphate + 2 Oxidized ferredoxin + H2O <=> 1-Hydroxy-2-methyl-2-butenyl 4-diphosphate + 2 Reduced ferredoxin + 2 H+ (R08210, EC 1.17.7.4). Catalysed by 4-hydroxy-3-methylbut-2-en-1-yl diphosphate reductase: ispH.
- trans,trans-Farnesyl diphosphate => di-trans,poly-cis-Undecaprenyl diphosphate. trans,trans-Farnesyl diphosphate + 8 Isopentenyl diphosphate <=> di-trans,poly-cis-Undecaprenyl diphosphate + 8 Diphosphate (R06447, EC 2.5.1.31). Catalysed by undecaprenyl diphosphate synthase: IA1_01195.
- trans,trans-Farnesyl diphosphate => all-trans-Octaprenyl diphosphate. trans,trans-Farnesyl diphosphate + 5 Isopentenyl diphosphate <=> all-trans-Octaprenyl diphosphate + 5 Diphosphate (R09248, EC 2.5.1.90). Catalysed by octaprenyl-diphosphate synthase: IA1_16000.

Name of this pathway: Terpenoid backbone biosynthesis - Salmonella enterica subsp. enterica serovar Thompson
KEGG pathway sene00900
Class: Metabolism > Metabolism of terpenoids and polyketides

Modules complete in this genome:
- C10-C20 isoprenoid biosynthesis, bacteria (M00364)
- C5 isoprenoid biosynthesis, non-mevalonate pathway (M00096)
